One subsystem of SRR9220358.asm1 (Gibbons-Lab/2021_microbiome_course_data), a genome-scale metabolic model of an organism or community that the file does not name: 17 reactions and 29 genes.
The model file names no subsystems; reactions are grouped by the subsystem or pathway that their identifiers have in BiGG, VMH, KEGG or MetaCyc, so a group may be only a fragment of its pathway.

- 4-Hydroxy-L-threonine <-> Glycolaldehyde + Glycine in the cytosol. 4-hydroxy-L-threonine aldolase, encoded by k141_76_735.
- L-Serine + 5,6,7,8-Tetrahydrofolate <-> Glycine + H2O + 5,10-Methylenetetrahydrofolate in the cytosol. Glycine hydroxymethyltransferase, reversible (EC 2.1.2.1), encoded by k141_53_279 or k141_76_507.
- Acetyl-CoA + Glycine <-> L-2-Amino-3-oxobutanoate + Coenzyme A in the cytosol. Glycine C-acetyltransferase (EC 2.3.1.29, 2.3.1.37), encoded by k141_28_78.
- (S)-2-Hydroxyglutarate + Nicotinamide adenine dinucleotide <-> 2-Oxoglutarate + H+ + Nicotinamide adenine dinucleotide - reduced in the cytosol. (S)-alpha-hydroxyglutarate dehydrogenase (EC 1.1.1.272, 1.1.1.399), encoded by k141_68_57.
- Nicotinamide adenine dinucleotide phosphate + D-Serine <-> 2-Aminomalonate semialdehyde + H+ + Nicotinamide adenine dinucleotide phosphate - reduced in the cytosol. D-serine dehydrogenase, encoded by k141_79_34.
- Nicotinamide adenine dinucleotide phosphate + L-Serine <-> 2-Aminomalonate semialdehyde + H+ + Nicotinamide adenine dinucleotide phosphate - reduced in the cytosol. L-serine dehydrogenase (EC 1.1.1.276), encoded by k141_79_34.
- ATP + (R)-Glycerate -> D-Glycerate 2-phosphate + ADP + H+ in the cytosol. Glycerate kinase (EC 2.7.1.165, 2.7.1.31), encoded by k141_36_12 or k141_68_205 or k141_94_126.
- L-Aspartate 4-semialdehyde + H+ + Nicotinamide adenine dinucleotide - reduced -> L-Homoserine + Nicotinamide adenine dinucleotide in the cytosol. Homoserine dehydrogenase  NADH   irreversible (EC 1.1.1.3), encoded by k141_52_86.
- 3-Phospho-D-glycerate + Nicotinamide adenine dinucleotide -> 3-Phosphohydroxypyruvate + H+ + Nicotinamide adenine dinucleotide - reduced in the cytosol. Phosphoglycerate dehydrogenase (EC 1.1.1.95), encoded by k141_28_14 or k141_68_138 or k141_68_57.
- 3-Phosphohydroxypyruvate + L-Glutamate -> 2-Oxoglutarate + O-Phospho-L-serine in the cytosol. Phosphoserine transaminase (EC 2.6.1.52), encoded by k141_76_694.
- H2O + O-Phospho-L-serine -> Phosphate + L-Serine in the cytosol. Phosphoserine phosphatase (L-serine) (EC 3.1.3.3), encoded by k141_20_128 or k141_62_129.
- L-Serine -> Ammonium + Pyruvate in the cytosol. L-serine deaminase (EC 4.3.1.15, 4.3.1.17, 4.3.1.19), encoded by k141_122_8 or k141_28_173 or k141_68_179 or k141_79_309 or k141_94_119 or k141_94_124 or (k141_68_179 and k141_79_309).
- H2O + O-Phospho-L-serine -> Phosphate + L-Serine in the periplasm. Phospho-L-serine phosphatase (periplasmic) (EC 3.1.3.3), encoded by k141_69_119 or k141_70_81.
- H2O + O2 + Sarcosine -> Formaldehyde + Glycine + Hydrogen peroxide in the cytosol. Sarcosine oxidase (EC 1.5.3.1), encoded by k141_36_84 or k141_76_510.
- D-Serine -> Ammonium + Pyruvate in the cytosol. D-serine deaminase (EC 4.3.1.18), encoded by k141_53_124 or k141_79_309.
- (S)-2-Hydroxyglutarate + O2 -> 2-Oxoglutarate + Hydrogen peroxide in the cytosol. S-2-hydroxyglutarate oxidase, encoded by k141_68_314.
- Nicotinamide adenine dinucleotide + L-Threonine -> L-2-Amino-3-oxobutanoate + H+ + Nicotinamide adenine dinucleotide - reduced in the cytosol. L-threonine dehydrogenase (EC 1.1.1.103), encoded by k141_28_51 or k141_28_77.

Subsystem: Glycine and Serine Metabolism